Microcystis_SEED_model (TZhang-ui/cyanobacteria-thermal-boundaries): Transport
Organism: an organism or community that the file does not name
69 reactions and 41 genes.
The model file names no subsystems; reactions are grouped by the subsystem or pathway that their identifiers have in BiGG, VMH, KEGG or MetaCyc, so a group may be only a fragment of its pathway.

- H2O [cytosol_0] + ATP [cytosol_0] + Pb [cytosol_0] => ADP [cytosol_0] + Phosphate [cytosol_0] + H+ [cytosol_0] + Pb [extracellular_0]. Lead (Pb+2) ABC transporter, encoded by O53_5224 or O53_3884.
- H2O [cytosol_0] + ATP [cytosol_0] + Cd2+ [cytosol_0] => ADP [cytosol_0] + Phosphate [cytosol_0] + H+ [cytosol_0] + Cd2+ [extracellular_0]. Cadmium translocating P type ATPase (EC 3.6.3.3, 3.6.3.46, 3.A.3.-.-), encoded by O53_3884 or O53_5224.
- H2O [cytosol_0] => H2O [extracellular_0]. H2Ot5, encoded by unknown gene.
- L-Glutamate [extracellular_0] + Na+ [extracellular_0] <=> L-Glutamate [cytosol_0] + Na+ [cytosol_0]. Na plus glutamate symport, encoded by O53_844.
- NADH [cytosol_0] + NADP [cytosol_0] + 2 H+ [extracellular_0] <=> NAD [cytosol_0] + NADPH [cytosol_0] + 2 H+ [cytosol_0]. NAD(P) transhydrogenase (EC 1.6.1.1), encoded by O53_1209 and unknown gene.
- H+ [extracellular_0] + chromate [cytosol_0] <=> H+ [cytosol_0] + chromate [extracellular_0]. chromate transport out via proton antiport (EC 2.A.51.-.-), encoded by O53_362.
- NH3 [extracellular_0] <=> NH3 [cytosol_0]. Ammonia transport via diffusion, encoded by O53_1249 or O53_4323 or O53_976.
- H2O [cytosol_0] + ATP [cytosol_0] + hexanesulfonate [extracellular_0] => ADP [cytosol_0] + Phosphate [cytosol_0] + H+ [cytosol_0] + hexanesulfonate [cytosol_0]. hexanesulfonate transport via ABC system, encoded by unknown genes and O53_2429.
- H2O [cytosol_0] + ATP [cytosol_0] + Zn2+ [extracellular_0] => ADP [cytosol_0] + Phosphate [cytosol_0] + Zn2+ [cytosol_0] + H+ [cytosol_0]. zinc transport via ABC system (EC 3.A.1.15.-, 7.2.2.s), encoded by O53_2816 and unknown genes.
- NADH [cytosol_0] + 3 H+ [cytosol_0] + Menaquinone 8 [cytosol_0] => NAD [cytosol_0] + 2 H+ [extracellular_0] + Menaquinol 8 [cytosol_0]. NADH dehydrogenase (menaquinone-8 & 2 protons) (EC 1.6.5.3), encoded by unknown genes and O53_1432 and unknown gene.
- NADH [cytosol_0] + 3.8 H+ [cytosol_0] + 2-Demethylmenaquinone 8 [cytosol_0] <=> NAD [cytosol_0] + 2.8 H+ [extracellular_0] + 2-Demethylmenaquinol 8 [cytosol_0]. NADH dehydrogenase (demethylmenaquinone-8 & 2.8 protons) (EC 1.6.5.3), encoded by unknown genes and O53_1432 and unknown gene.
- H2O [cytosol_0] + ATP [cytosol_0] + ethanesulfonate [extracellular_0] => ADP [cytosol_0] + Phosphate [cytosol_0] + H+ [cytosol_0] + ethanesulfonate [cytosol_0]. ethanesulfonate transport via ABC system, encoded by O53_2429 and unknown genes.
- H2O [cytosol_0] + ATP [cytosol_0] + Taurine [extracellular_0] => ADP [cytosol_0] + Phosphate [cytosol_0] + H+ [cytosol_0] + Taurine [cytosol_0]. ATP phosphohydrolase taurine importing (EC 3.6.3.36, 3.A.1.17.-), encoded by unknown genes and O53_2429.
- NADH [cytosol_0] + 4.5 H+ [cytosol_0] + Ubiquinone-8 [cytosol_0] <=> NAD [cytosol_0] + 3.5 H+ [extracellular_0] + Ubiquinol-8 [cytosol_0]. NADH dehydrogenase (ubiquinone-8 & 3.5 protons) (EC 1.6.5.3), encoded by unknown genes and O53_1432 and unknown gene.
- H2O [cytosol_0] + ATP [cytosol_0] + K+ [extracellular_0] => ADP [cytosol_0] + Phosphate [cytosol_0] + H+ [cytosol_0] + K+ [cytosol_0]. K plus importing ATPase (EC 3.6.3.10, 3.6.3.12, 7.2.2.d), encoded by O53_1382 or O53_315 or O53_414.
- H+ [extracellular_0] + L-Lactate [extracellular_0] <=> H+ [cytosol_0] + L-Lactate [cytosol_0]. L-lactate reversible transport via proton symport, encoded by O53_5321.
- H2O [cytosol_0] + ATP [cytosol_0] + Isethionate [extracellular_0] => ADP [cytosol_0] + Phosphate [cytosol_0] + H+ [cytosol_0] + Isethionate [cytosol_0]. Isethionate transport via ABC system, encoded by unknown gene and O53_2429 and unknown gene.
- H2O [cytosol_0] + ATP [cytosol_0] + butanesulfonate [extracellular_0] => ADP [cytosol_0] + Phosphate [cytosol_0] + H+ [cytosol_0] + butanesulfonate [cytosol_0]. butanesulfonate transport via ABC system, encoded by unknown genes and O53_2429.
- H2O [cytosol_0] + ATP [cytosol_0] + Sulfate [extracellular_0] => ADP [cytosol_0] + Phosphate [cytosol_0] + Sulfate [cytosol_0] + H+ [cytosol_0]. sulfate transporting ATPase (EC 3.6.3.25), encoded by O53_2549 and O53_3047 and (O53_1029 or O53_4015) and (O53_4128 or O53_3944 or O53_1008).
- Sulfate [extracellular_0] + H+ [extracellular_0] <=> Sulfate [cytosol_0] + H+ [cytosol_0]. sulfate transport in via proton symport (EC 2.A.53.-.-), encoded by O53_3378.
- H2O [cytosol_0] + ATP [cytosol_0] + fe3 [extracellular_0] => ADP [cytosol_0] + Phosphate [cytosol_0] + H+ [cytosol_0] + fe3 [cytosol_0]. ATP phosphohydrolase ferric ion transporting (EC 3.6.3.30, 7.2.2.e), encoded by unknown gene.
- H+ [cytosol_0] + Na+ [extracellular_0] <=> H+ [extracellular_0] + Na+ [cytosol_0]. Proton sodium antiport, encoded by O53_3583 or (O53_787 or O53_3569 or O53_4152) or (unknown gene and (O53_4152 or O53_3569 or O53_787)).
- Co2+ [cytosol_0] <=> Co2+ [extracellular_0]. cobalt transport in/out via permease (no H+), encoded by O53_4643 or O53_5225.
- Cl- [cytosol_0] <=> Cl- [extracellular_0]. chlorideion transport out via diffusion, encoded by O53_1528.
- H2O [cytosol_0] + ATP [cytosol_0] + Hg2+ [cytosol_0] => ADP [cytosol_0] + Phosphate [cytosol_0] + H+ [cytosol_0] + Hg2+ [extracellular_0]. Mercury (Hg+2) ABC transporter, encoded by O53_3884 or O53_5224.
- H2O [cytosol_0] + ATP [cytosol_0] + L-Cysteate [extracellular_0] => ADP [cytosol_0] + Phosphate [cytosol_0] + H+ [cytosol_0] + L-Cysteate [cytosol_0]. cysteate transport via ABC system, encoded by O53_2429 and unknown genes.
- Phosphate [extracellular_0] + 3 Na+ [extracellular_0] <=> Phosphate [cytosol_0] + 3 Na+ [cytosol_0]. phosphate transport inout via three Na plus symporter (EC 2.A.58.-.-), encoded by O53_4915.
- H2O [cytosol_0] + ATP [cytosol_0] + MOPS [extracellular_0] => ADP [cytosol_0] + Phosphate [cytosol_0] + H+ [cytosol_0] + MOPS [cytosol_0]. MOPS transport via ABC system, encoded by unknown gene and O53_2429 and unknown gene.
- H2O [cytosol_0] + ATP [cytosol_0] + Sulfoacetate [extracellular_0] => ADP [cytosol_0] + Phosphate [cytosol_0] + H+ [cytosol_0] + Sulfoacetate [cytosol_0]. sulfoacetate transport via ABC system, encoded by unknown genes and O53_2429.
- 0.5 O2 [cytosol_0] + 6 H+ [cytosol_0] + 2 Cytochrome c2+ [cytosol_0] <=> H2O [cytosol_0] + 4 H+ [extracellular_0] + 2 Cytochrome c3+ [cytosol_0]. cytochrome-c oxidase (H+/e- = 2) (EC 1.9.3.1), encoded by O53_4339 and unknown gene and O53_4292 and O53_4387.
- H2O [cytosol_0] + ATP [cytosol_0] + H2S2O3 [extracellular_0] => ADP [cytosol_0] + Phosphate [cytosol_0] + H+ [cytosol_0] + H2S2O3 [cytosol_0]. thiosulfate transport via ABC system (EC 3.6.3.25, 7.3.2.d), encoded by (O53_4128 or O53_3944 or O53_1008) or (O53_4015 or O53_1029).
- H2O [cytosol_0] + ATP [cytosol_0] + BIOT [extracellular_0] => ADP [cytosol_0] + Phosphate [cytosol_0] + H+ [cytosol_0] + BIOT [cytosol_0]. Biotin ABC transporter, encoded by O53_499.
- H2O [cytosol_0] + ATP [cytosol_0] + Mn2+ [extracellular_0] => ADP [cytosol_0] + Phosphate [cytosol_0] + Mn2+ [cytosol_0] + H+ [cytosol_0]. ABC type manganese permease complex (EC 3.6.3.35, 3.A.1.15.-, 7.2.2.c), encoded by O53_3057 and unknown gene and O53_671 and unknown gene.
- O2 [extracellular_0] <=> O2 [cytosol_0]. O2 transport via diffusion, encoded by unknown gene.
- H2O [cytosol_0] + ATP [cytosol_0] + methanesulfonate [extracellular_0] => ADP [cytosol_0] + Phosphate [cytosol_0] + H+ [cytosol_0] + methanesulfonate [cytosol_0]. methanesulfonate transport via ABC system, encoded by unknown genes and O53_2429.
- H2O [cytosol_0] + ATP [cytosol_0] + L-Glutamine [extracellular_0] => ADP [cytosol_0] + Phosphate [cytosol_0] + L-Glutamine [cytosol_0] + H+ [cytosol_0]. ATP phosphohydrolase polar amino acid importing (EC 3.6.3.21, 7.4.2.1), encoded by O53_157.
- K+ [extracellular_0] <=> K+ [cytosol_0]. Potassium uptake (EC 1.A.1.-.-), encoded by O53_3802 or O53_5230.
- CO2 [extracellular_0] <=> CO2 [cytosol_0]. CO2 transporter via diffusion, encoded by unknown gene.
- H2O [cytosol_0] + ATP [cytosol_0] + Spermidine [extracellular_0] => H+ [cytosol_0] + Spermidine [cytosol_0] + Phosphate [cytosol_0] + ADP [cytosol_0]. spermidine transport via ABC system (EC 3.6.3.31), encoded by unknown gene.
- Riboflavin [extracellular_0] + H+ [extracellular_0] => Riboflavin [cytosol_0] + H+ [cytosol_0]. riboflavin transport in via proton symport, encoded by unknown gene.
- H+ [extracellular_0] + ocdca [extracellular_0] => ocdca [cytosol_0] + H+ [cytosol_0]. Octadecanoate transport via proton symport, encoded by unknown gene.
- Folate [extracellular_0] + H+ [extracellular_0] => H+ [cytosol_0] + Folate [cytosol_0]. folate transport via proton simport, encoded by unknown gene.
- H2O [cytosol_0] + Heme [extracellular_0] + ATP [cytosol_0] => H+ [cytosol_0] + Phosphate [cytosol_0] + ADP [cytosol_0] + Heme [cytosol_0]. Heme transport via ABC system, encoded by unknown gene.
- GTP [extracellular_0] => GTP [cytosol_0]. Nucleoside transport (GTP), encoded by unknown gene.
- TTP [extracellular_0] => TTP [cytosol_0]. dTTP reversible uniport, encoded by unknown gene.
- Oxidized glutathione [extracellular_0] => Oxidized glutathione [cytosol_0]. oxidized glutathione irreversible uniport, encoded by unknown gene.
- H+ [extracellular_0] + L-Isoleucine [extracellular_0] => L-Isoleucine [cytosol_0] + H+ [cytosol_0]. Branched chain amino acid:H+ symporter (Isoleucine), encoded by unknown gene.
- Myristic acid [extracellular_0] + H+ [extracellular_0] => H+ [cytosol_0] + Myristic acid [cytosol_0]. Tetradecanoate transport via proton symport, encoded by unknown gene.
- Adenosine [extracellular_0] + H+ [extracellular_0] => Adenosine [cytosol_0] + H+ [cytosol_0]. ADNt2r, encoded by unknown gene.
- Menaquinone 7 [extracellular_0] => Menaquinone 7 [cytosol_0]. Menaquinone transport, encoded by unknown gene.
- CoA [extracellular_0] => CoA [cytosol_0]. CoA transporter, encoded by unknown gene.
- Gly-Phe [extracellular_0] + ATP [cytosol_0] + H2O [cytosol_0] => Gly-Phe [cytosol_0] + ADP [cytosol_0] + Phosphate [cytosol_0] + H+ [cytosol_0]. Gly-Phe ABC transporters (EC 3.A.1.5.-), encoded by unknown gene.
- L-Tryptophan [extracellular_0] + H+ [extracellular_0] => H+ [cytosol_0] + L-Tryptophan [cytosol_0]. L-tryptophan transport in via proton symport (EC 2.A.3.1.-), encoded by unknown gene.
- Gly-Tyr [extracellular_0] + ATP [cytosol_0] + H2O [cytosol_0] => Gly-Tyr [cytosol_0] + ADP [cytosol_0] + Phosphate [cytosol_0] + H+ [cytosol_0]. Gly-Try ABC transporters (EC 3.A.1.5.-), encoded by unknown gene.
- H+ [cytosol_0] + Ca2+ [extracellular_0] => H+ [extracellular_0] + Ca2+ [cytosol_0]. calcium transport in/out via proton antiporter (EC 2.A.19.-.-), encoded by unknown gene.
- Thiamine phosphate [extracellular_0] + H+ [extracellular_0] => Thiamine phosphate [cytosol_0] + H+ [cytosol_0]. Trimetaphosphate transport in via proton symport, encoded by unknown gene.
- ATP [cytosol_0] + Gly-Leu [extracellular_0] + H2O [cytosol_0] => ADP [cytosol_0] + Gly-Leu [cytosol_0] + H+ [cytosol_0] + Phosphate [cytosol_0]. Gly-Leu ABC transporters (EC 3.A.1.5.-), encoded by unknown gene.
- gly-asn-L [extracellular_0] + H2O [cytosol_0] + ATP [cytosol_0] => Phosphate [cytosol_0] + H+ [cytosol_0] + gly-asn-L [cytosol_0] + ADP [cytosol_0]. Dipeptide transport via ABC system (gly-asn) (EC 3.A.1.5.-), encoded by unknown gene.
- H2O [cytosol_0] + meso-2,6-Diaminopimelate [extracellular_0] + ATP [cytosol_0] => H+ [cytosol_0] + Phosphate [cytosol_0] + meso-2,6-Diaminopimelate [cytosol_0] + ADP [cytosol_0]. M-diaminopimelic acid ABC transport (EC 7.4.2.-), encoded by unknown gene.
- Acetyl-CoA [extracellular_0] <=> Acetyl-CoA [cytosol_0]. trans Acetyl-ACP, encoded by unknown gene.
- ACP [extracellular_0] <=> ACP [cytosol_0]. trans ACP, encoded by unknown gene.
- A(H2) [extracellular_0] <=> A(H2) [cytosol_0]. trans Donor-H2, encoded by unknown gene.
- Ferrocytochrome b5 [extracellular_0] <=> Ferrocytochrome b5 [cytosol_0]. trans_Ferrocytochrome b5, encoded by unknown gene.
- FERROCYTOCHROME-B5 [extracellular_0] <=> FERROCYTOCHROME-B5 [cytosol_0]. trans FERROCYTOCHROME-B5, encoded by unknown gene.
- AH2 [extracellular_0] <=> AH2 [cytosol_0]. trans AH2, encoded by unknown gene.
- H2O [cytosol_0] + ATP [cytosol_0] + Cu2+ [extracellular_0] => ADP [cytosol_0] + Phosphate [cytosol_0] + Cu2+ [cytosol_0] + H+ [cytosol_0]. Copper transport via ABC system, encoded by O53_5224 or O53_3884 or O53_668.
- H2O [cytosol_0] + ATP [cytosol_0] + Cu2+ [cytosol_0] => ADP [cytosol_0] + Phosphate [cytosol_0] + Cu2+ [extracellular_0] + H+ [cytosol_0]. Copper transporting ATPase (EC 3.6.3.-, 3.6.3.4, 3.A.3.-.-), encoded by O53_668 or O53_3884 or O53_5224.
- H2O [cytosol_0] + ATP [cytosol_0] + Mg [extracellular_0] => ADP [cytosol_0] + Phosphate [cytosol_0] + H+ [cytosol_0] + Mg [cytosol_0]. Mg2 plus importing ATPase (EC 3.6.3.2, 7.2.2.m), encoded by unknown gene.
- Mg [cytosol_0] <=> Mg [extracellular_0]. magnesium transport in/out via permease (no H+) (EC 1.A.35.-.-), encoded by O53_5225 or O53_4643.

Genes: O53_5224, O53_3884, O53_844, O53_668, O53_1209, O53_362, O53_1249, O53_4323, O53_976, O53_2429, O53_2816, O53_1432, O53_1382, O53_315, O53_414, O53_5321, O53_2549, O53_3047, O53_1029, O53_4015, O53_4128, O53_3944, O53_1008, O53_3583, O53_787, O53_3569, O53_4152, O53_4643, O53_5225, O53_1528, O53_4915, O53_3378, O53_4339, O53_4292, O53_4387, O53_499, O53_3057, O53_671, O53_157, O53_3802, O53_5230